One subsystem of 1298595.6 (emmamglass/ProbioticsAndWomensHealth), a genome-scale metabolic model of Veillonella rogosae JCM 15642: 8 reactions and 8 genes.
The model file names no subsystems; reactions are grouped by the subsystem or pathway that their identifiers have in BiGG, VMH, KEGG or MetaCyc, so a group may be only a fragment of its pathway.
Gene identifiers with a prefix, such as mth:MTH_1018, appear to be sequence matches in KEGG and can belong to other species.

reaction | equation | compartment | EC | gene rule | PMID
(2S)-Lactyl-2-Diphospho-5'-Guanosine:7,8-Didemethyl-8-Hydroxy-5-Deazariboflavin Lactylphosphotransferase | 7,8-didemethyl-8-hydroxy-5-deazariboflavin + lactyl-(2)-diphospho-(5')-guanosine → 10-[(2S,3S,4R)-5-{[(1S)-1-carboxylatoethyl phosphonato]oxy}-2,3,4-trihydroxypentyl]-8-hydroxy- 2,4-dioxo-2H,3H,4H,10H-pyrimido[4,5-b]quinolin-3-ide + GMP + H+ | cytosol | 2.7.8.28 | mth:MTH_1018 | -
Hydrogen:Coenzyme F420 Oxidoreductase | Coenzyme F420 + H2 + H+ ⇌ Reduced coenzyme F420 | cytosol | 1.12.98.1 | mig:Metig_1201 | -
Fructose-Bisphosphate Aldolase, Putative | Glycerone-phosphate + Glyceraldehyde3-phosphate ⇌ D-fructose-1,6-bisphosphate | cytosol | 4.1.2.13 | vrm:44547418_01220 | -
Phosphofructokinase | ATP + D-fructose-6-phosphate ⇌ ADP + H+ + D-fructose-1,6-bisphosphate | cytosol | 2.7.1.11 | vdn:NCTC11831_00821 | -
Fructose-1,6-Bisphosphatase, Putative / D-Fructose-1,6-Bisphosphate 1-Phosphohydrolase, Putative / Fbpase, Putative | H2O + D-fructose-1,6-bisphosphate ⇌ Phosphate + D-fructose-6-phosphate | cytosol | 3.1.3.11 | vrm:44547418_00538 | -
carbon-monoxide,water:ferredoxin oxidoreductase | CO2 + 3 H+ + Reducedferredoxin ⇌ CO + H2O + Oxidizedferredoxin | cytosol | 1.2.7.4 | vdn:NCTC11831_00196 | -
rxn07849 | Formylmethanofuran + H2O ⇌ Methanofuran + Formate | cytosol | 1.2.99.5 | drt:Dret_1225 | -
5,10-methylenetetrahydromethanopterin:glycine hydroxymethyltransferase | H4MPT + L-Serine ⇌ 5,10-Methylenetetrahydromethanopterin + H2O + Glycine | cytosol | 2.1.2.-, 2.1.2.1 | vdn:NCTC11831_00800 | -

Subsystem: Methane metabolism